Pyrimidine metabolism in an organism or community that the file does not name
Subsystem of SRR9274992.asm1 (Gibbons-Lab/2021_microbiome_course_data), a genome-scale metabolic model of an organism or community that the file does not name. It holds 5 reactions and 3 genes.
The model file names no subsystems; reactions are grouped by the subsystem or pathway that their identifiers have in BiGG, VMH, KEGG or MetaCyc, so a group may be only a fragment of its pathway.

- DCMP + H2O + H+ -> DUMP + Ammonium in the cytosol. DCMP deaminase (EC 3.5.4.12), no gene assigned. Rhea 22924, 22925; KEGG R01663; MetaNetX MNXR97185.
- CTP + H2O + H+ -> Ammonium + UTP in the cytosol. DCTP deaminase (EC 3.5.4.13), encoded by k141_5_20. Rhea 30335, 30336; KEGG R00568; MetaNetX MNXR97202.
- Reduced FMN + UTP -> DUTP + FMN C17H19N4O9P + H2O in the cytosol. RNTR4_2, encoded by k141_8_12.
- H+ + IDP + Phosphoenolpyruvate -> ITP + Pyruvate in the cytosol. Pyruvate kinase(5) (EC 2.7.1.40), encoded by k141_49_12. KEGG R00724; MetaNetX MNXR103374.
- CTP + Reduced FMN -> DCTP + FMN C17H19N4O9P + H2O in the cytosol. RNTR3_2, encoded by k141_8_12.

Genes: k141_5_20, k141_49_12, k141_8_12